AGORA2 Enterococcus faecium E1039: Inositol phosphate metabolism
Organism: Enterococcus faecium E1039
5 reactions and 3 genes.

reaction | equation | compartment | EC | gene rule | PMID
ATP:1D-Myo-Inositol-1, 3, 4, 6-Tetrakisphosphate 5-Phosphotransferase | ATP + myo-inositol 1,3,4,6-tetrakisphosphate(8-) => ADP + H+ + myo-inositol 1,3,4,5,6-pentakisphosphate(10-) | cytosol | 2.7.1.140 | EFME1039_RS09250 | -
Myo-Inositol 1-Phosphatase | H2O + 1D-myo-inositol 1-phosphate(2-) => myo-inositol + phosphate | cytosol | 3.1.3.25 | EFME1039_RS04875 | -
Myo-Inositol 3-Phosphatase | H2O + 1D-myo-inositol 3-phosphate(2-) => myo-inositol + phosphate | cytosol | 3.1.3.25 | EFME1039_RS04875 | -
Myo-Inositol 4-Phosphatase | H2O + 1D-myo-inositol 4-phosphate(2-) => myo-inositol + phosphate | cytosol | 3.1.3.25 | EFME1039_RS04875 | -
ATP:1-phosphatidyl-1D-myo-inositol-4-phosphate 5-phosphotransferase | ATP + 1-phosphatidyl-1D-myo-inositol 4-phosphate(3-) <=> ADP + H+ + phosphatidylinositol 4,5-bisphosphate | cytosol | - | WP_002319108.1 | -